Cardiolipin Biosynthesis CL(14:1(9Z)/15:0/18:0/20:1(11Z)) (SMP0097149, PW098172)

Organism: Drosophila melanogaster
Category: Metabolic

Reactions
1. NADH + Dihydroxyacetone phosphate + Hydrogen Ion => NAD + Glycerol 3-phosphate; enzyme: Glycerol-3-phosphate dehydrogenase [NAD(+)], cytoplasmic (Gpdh)
2. Myristoleoyl-CoA + Glycerol 3-phosphate => Coenzyme A + LPA(14:1(9Z)/0:0); enzyme: BcDNA.GH07066 (mino)
3. Pentadecanoyl-CoA + LPA(14:1(9Z)/0:0) => Coenzyme A + PA(14:1(9Z)/15:0); enzyme: 1-acyl-sn-glycerol-3-phosphate acyltransferase (Agpat1)
4. Transport: PA(14:1(9Z)/15:0) [Mitochondrial Outer Membrane] => PA(14:1(9Z)/15:0) [Mitochondrial Inner Membrane]
5. Cytidine triphosphate + PA(14:1(9Z)/15:0) => CDP-DG(14:1(9Z)/15:0) + Pyrophosphate; enzyme: Phosphatidate cytidylyltransferase (CdsA-RA); EC 2.7.7.41
6. CDP-DG(14:1(9Z)/15:0) + Glycerol 3-phosphate => Cytidine monophosphate + PGP(14:1(9Z)/15:0); enzyme: CDP-diacylglycerol--glycerol-3-phosphate 3-phosphatidyltransferase (PL D); EC 2.7.8.5
7. Water + PGP(14:1(9Z)/15:0) => PG(14:1(9Z)/15:0) + Phosphate; enzyme: Phosphatidylglycerophosphatase and protein-tyrosine phosphatase 1 (PTPMT1)
8. PG(14:1(9Z)/15:0) + CDP-DG(18:0/20:1(11Z)) => Cytidine monophosphate + CL(14:1(9Z)/15:0/18:0/20:1(11Z)); enzyme: Probable cardiolipin synthase (CMP-forming) (CLS)

Linked pathways
Glycolysis via Dihydroxyacetone phosphate

Proteins
Phosphatidate cytidylyltransferase (CdsA-RA, B6IDT4); BcDNA.GH07066 (mino, Q9Y137); 1-acyl-sn-glycerol-3-phosphate acyltransferase (Agpat1, Q9VYJ4); Glycerol-3-phosphate dehydrogenase [NAD(+)], cytoplasmic (Gpdh, Q9VML0); CDP-diacylglycerol--glycerol-3-phosphate 3-phosphatidyltransferase (PL D, Q9VE36); Phosphatidylglycerophosphatase and protein-tyrosine phosphatase 1 (PTPMT1, Q9VCI6); Probable cardiolipin synthase (CMP-forming) (CLS, Q9VBN4)

Metabolites
CDP-DG(14:1(9Z)/15:0); CDP-DG(18:0/20:1(11Z)); CL(14:1(9Z)/15:0/18:0/20:1(11Z)); Coenzyme A; Cytidine monophosphate; Cytidine triphosphate; Dihydroxyacetone phosphate; Glycerol 3-phosphate; Hydrogen Ion; LPA(14:1(9Z)/0:0); Myristoleoyl-CoA; NAD; NADH; PA(14:1(9Z)/15:0); PG(14:1(9Z)/15:0); PGP(14:1(9Z)/15:0); Pentadecanoyl-CoA; Phosphate; Pyrophosphate; Water

Description
Cardiolipin (CL) is an important component of the inner mitochondrial membrane where it constitutes about 20% of the total lipid composition. It is essential for the optimal function of numerous enzymes that are involved in mitochondrial energy metabolism (Wikipedia). Cardiolipin biosynthesis occurs mainly in the mitochondria, but there also exists an alternative synthesis route for CDP-diacylglycerol that takes place in the endoplasmic reticulum. This second route may supplement this pathway. All membrane-localized enzymes are coloured dark green in the image. First, dihydroxyacetone phosphate (or glycerone phosphate) from glycolysis is used by the cytosolic enzyme glycerol-3-phosphate dehydrogenase [NAD(+)] to synthesize sn-glycerol 3-phosphate. Second, the mitochondrial outer membrane enzyme glycerol-3-phosphate acyltransferase esterifies an acyl-group to the sn-1 position of sn-glycerol 3-phosphate to form 1-acyl-sn-glycerol 3-phosphate (lysophosphatidic acid or LPA). Third, the enzyme 1-acyl-sn-glycerol-3-phosphate acyltransferase converts LPA into phosphatidic acid (PA or 1,2-diacyl-sn-glycerol 3-phosphate) by esterifying an acyl-group to the sn-2 position of the glycerol backbone. PA is then transferred to the inner mitochondrial membrane to continue cardiolipin synthesis. Fourth, magnesium-dependent phosphatidate cytidylyltransferase catalyzes the conversion of PA into CDP-diacylglycerol. Fifth, CDP-diacylglycerol--glycerol-3-phosphate 3-phosphatidyltransferase synthesizes phosphatidylglycerophosphate (PGP). Sixth, phosphatidylglycerophosphatase and protein-tyrosine phosphatase dephosphorylates PGP to form phosphatidylglycerol (PG). Last, cardiolipin synthase catalyzes the synthesis of cardiolipin by transferring a phosphatidyl group from a second CDP-diacylglycerol to PG. It requires a divalent metal cation cofactor.